Transport, Inner Membrane in Geobacter sulfurreducens KN400
Subsystem of Geobacter sulfurreducens KN400 (jmcamza/biotech-strains-gems), a genome-scale metabolic model of Geobacter sulfurreducens KN400. It holds 132 reactions and 62 genes.
The model file names no subsystems; reactions are grouped by the subsystem or pathway that their identifiers have in BiGG, VMH, KEGG or MetaCyc, so a group may be only a fragment of its pathway.

reaction | equation | compartment | EC | gene rule | PMID
12DGR120tipp: 1,2 diacylglycerol transport via flipping (periplasm to cytoplasm, n-C12:0) | 1,2-Diacyl-sn-glycerol (didodecanoyl, n-C12:0) [periplasm] -> 1,2-Diacyl-sn-glycerol (didodecanoyl, n-C12:0) [cytosol] | several | - | - | -
12DGR140tipp: 1,2 diacylglycerol transport via flipping (periplasm to cytoplasm, n-C14:0) | 1,2-Diacyl-sn-glycerol (ditetradecanoyl, n-C14:0) [periplasm] -> 1,2-Diacyl-sn-glycerol (ditetradecanoyl, n-C14:0) [cytosol] | several | - | - | -
12DGR141tipp: 1,2 diacylglycerol transport via flipping (periplasm to cytoplasm, n-C14:1) | 1,2-Diacyl-sn-glycerol (ditetradec-7-enoyl, n-C14:1) [periplasm] -> 1,2-Diacyl-sn-glycerol (ditetradec-7-enoyl, n-C14:1) [cytosol] | several | - | - | -
12DGR160tipp: 1,2 diacylglycerol transport via flipping (periplasm to cytoplasm, n-C16:0) | 1,2-Diacyl-sn-glycerol (dihexadecanoyl, n-C16:0) [periplasm] -> 1,2-Diacyl-sn-glycerol (dihexadecanoyl, n-C16:0) [cytosol] | several | - | - | -
12DGR161tipp: 1,2 diacylglycerol transport via flipping (periplasm to cytoplasm, n-C16:1) | 1,2-Diacyl-sn-glycerol (dihexadec-9-enoyl, n-C16:1) [periplasm] -> 1,2-Diacyl-sn-glycerol (dihexadec-9-enoyl, n-C16:1) [cytosol] | several | - | - | -
12DGR180tipp: 1,2 diacylglycerol transport via flipping (periplasm to cytoplasm, n-C18:0) | 1,2-Diacyl-sn-glycerol (dioctadecanoyl, n-C18:0) [periplasm] -> 1,2-Diacyl-sn-glycerol (dioctadecanoyl, n-C18:0) [cytosol] | several | - | - | -
12DGR181tipp: 1,2 diacylglycerol transport via flipping (periplasm to cytoplasm, n-C18:1) | 1,2-Diacyl-sn-glycerol (dioctadec-11-enoyl, n-C18:1) [periplasm] -> 1,2-Diacyl-sn-glycerol (dioctadec-11-enoyl, n-C18:1) [cytosol] | several | - | - | -
2AGPE120tipp: 2-Acyl-sn-glycero-3-phosphoethanolamine (n-C12:0) transporter via facilitated diffusion (periplasm) | 2-Acyl-sn-glycero-3-phosphoethanolamine (n-C12:0) [periplasm] -> 2-Acyl-sn-glycero-3-phosphoethanolamine (n-C12:0) [cytosol] | several | - | - | -
2AGPE140tipp: 2-Acyl-sn-glycero-3-phosphoethanolamine (n-C14:0) transporter via facilitated diffusion (periplasm) | 2-Acyl-sn-glycero-3-phosphoethanolamine (n-C14:0) [periplasm] -> 2-Acyl-sn-glycero-3-phosphoethanolamine (n-C14:0) [cytosol] | several | - | - | -
2AGPE141tipp: 2-Acyl-sn-glycero-3-phosphoethanolamine (n-C14:1) transporter via facilitated diffusion (periplasm) | 2-Acyl-sn-glycero-3-phosphoethanolamine (n-C14:1) [periplasm] -> 2-Acyl-sn-glycero-3-phosphoethanolamine (n-C14:1) [cytosol] | several | - | - | -
2AGPE161tipp: 2-Acyl-sn-glycero-3-phosphoethanolamine (n-C16:1) transporter via facilitated diffusion (periplasm) | 2-Acyl-sn-glycero-3-phosphoethanolamine (n-C16:1) [periplasm] -> 2-Acyl-sn-glycero-3-phosphoethanolamine (n-C16:1) [cytosol] | several | - | - | -
2AGPE181tipp: 2-Acyl-sn-glycero-3-phosphoethanolamine (n-C18:1) transporter via facilitated diffusion (periplasm) | 2-Acyl-sn-glycero-3-phosphoethanolamine (n-C18:1) [periplasm] -> 2-Acyl-sn-glycero-3-phosphoethanolamine (n-C18:1) [cytosol] | several | - | - | -
2AGPG120tipp: 2-Acyl-sn-glycero-3-phosphoglycerol (n-C12:0) transporter via facilitated diffusion (periplasm) | 2-Acyl-sn-glycero-3-phosphoglycerol (n-C12:0) [periplasm] -> 2-Acyl-sn-glycero-3-phosphoglycerol (n-C12:0) [cytosol] | several | - | - | -
2AGPG140tipp: 2-Acyl-sn-glycero-3-phosphoglycerol (n-C14:0) transporter via facilitated diffusion (periplasm) | 2-Acyl-sn-glycero-3-phosphoglycerol (n-C14:0) [periplasm] -> 2-Acyl-sn-glycero-3-phosphoglycerol (n-C14:0) [cytosol] | several | - | - | -
2AGPG141tipp: 2-Acyl-sn-glycero-3-phosphoglycerol (n-C14:1) transporter via facilitated diffusion (periplasm) | 2-Acyl-sn-glycero-3-phosphoglycerol (n-C14:1) [periplasm] -> 2-Acyl-sn-glycero-3-phosphoglycerol (n-C14:1) [cytosol] | several | - | - | -
2AGPG160tipp: 2-Acyl-sn-glycero-3-phosphoglycerol (n-C16:0) transporter via facilitated diffusion (periplasm) | 2-Acyl-sn-glycero-3-phosphoglycerol (n-C16:0) [periplasm] -> 2-Acyl-sn-glycero-3-phosphoglycerol (n-C16:0) [cytosol] | several | - | - | -
2AGPG161tipp: 2-Acyl-sn-glycero-3-phosphoglycerol (n-C16:1) transporter via facilitated diffusion (periplasm) | 2-Acyl-sn-glycero-3-phosphoglycerol (n-C16:1) [periplasm] -> 2-Acyl-sn-glycero-3-phosphoglycerol (n-C16:1) [cytosol] | several | - | - | -
2AGPG180tipp: 2-Acyl-sn-glycero-3-phosphoglycerol (n-C18:0) transporter via facilitated diffusion (periplasm) | 2-Acyl-sn-glycero-3-phosphoglycerol (n-C18:0) [periplasm] -> 2-Acyl-sn-glycero-3-phosphoglycerol (n-C18:0) [cytosol] | several | - | - | -
2AGPG181tipp: 2-Acyl-sn-glycero-3-phosphoglycerol (n-C18:1) transporter via facilitated diffusion (periplasm) | 2-Acyl-sn-glycero-3-phosphoglycerol (n-C18:1) [periplasm] -> 2-Acyl-sn-glycero-3-phosphoglycerol (n-C18:1) [cytosol] | several | - | - | -
2OBUTt2ipp: 2-oxobutanoate transport out via proton symport (periplasm) | 2-Oxobutanoate [cytosol] + H+ [cytosol] -> H+ [periplasm] + 2-Oxobutanoate [periplasm] | several | - | - | -
3_4DHBZ1t_pp: 3,4DHBZ1t LPAREN pp RPAREN | H+ [periplasm] + 3,4-Dihydroxybenzoate [periplasm] <-> H+ [cytosol] + 3,4-Dihydroxybenzoate [cytosol] | several | - | WP_010941437.1 | -
3MBt2pp: H+/Isovalerate symport (periplasm) | H+ [periplasm] + 3-Methylbutanoic acid [periplasm] -> H+ [cytosol] + 3-Methylbutanoic acid [cytosol] | several | - | WP_010941186.1 or WP_010941731.1 | -
3MBt4pp: Na+/Isovalerate symport (periplasm) | Sodium [periplasm] + 3-Methylbutanoic acid [periplasm] -> Sodium [cytosol] + 3-Methylbutanoic acid [cytosol] | several | - | WP_010941186.1 or WP_010941731.1 | -
4HBALDt2pp: 4-hydroxybenzoaldehyde transport in via proton symport  (periplasm) | H+ [periplasm] + 4-Hydroxybenzaldehyde [periplasm] -> H+ [cytosol] + 4-Hydroxybenzaldehyde [cytosol] | several | - | - | -
4HOXPACt2pp: 4 hydroxyphenylacetate transport in via proton symport periplasm | H+ [periplasm] + 4-Hydroxyphenylacetate [periplasm] -> H+ [cytosol] + 4-Hydroxyphenylacetate [cytosol] | several | - | WP_010940940.1 | -
ACt2rpp: Acetate reversible transport via proton symport (periplasm) | Acetate [periplasm] + H+ [periplasm] <-> Acetate [cytosol] + H+ [cytosol] | several | - | WP_010941186.1 or WP_010941731.1 | -
ACt4pp: Na+/Acetate symport (periplasm) | Acetate [periplasm] + Sodium [periplasm] <-> Acetate [cytosol] + Sodium [cytosol] | several | - | WP_010941186.1 or WP_010941731.1 | -
ALAALAabcpp: D-alanyl-D-alanine (DalaDala) transport via ABC system (periplasm) | ATP [cytosol] + H2O [cytosol] + D-Alanyl-D-alanine [periplasm] -> ADP [cytosol] + D-Alanyl-D-alanine [cytosol] + H+ [cytosol] + Phosphate [cytosol] | several | - | - | -
ASO3t4pp: Arsenite transporter via sodium antiport (periplasm) | Arsenite [cytosol] + Sodium [periplasm] -> Sodium [cytosol] + Arsenite [periplasm] | several | - | WP_010943585.1 | -
ASPt2_3pp: L-asparate transport via proton symport (3 H) (periplasm) | L-Aspartate [periplasm] + 3 H+ [periplasm] -> L-Aspartate [cytosol] + 3 H+ [cytosol] | several | - | WP_010943380.1 | -
BTOHt2rpp: Butanol transport via proton symport (periplasm) | H+ [periplasm] + Butanol [periplasm] <-> H+ [cytosol] + Butanol [cytosol] | several | - | - | -
BUTt2rpp: Butyrate transport via proton symport, reversible (periplasm) | Butyrate (n-C4:0) [periplasm] + H+ [periplasm] <-> Butyrate (n-C4:0) [cytosol] + H+ [cytosol] | several | - | WP_010941186.1 or WP_010941731.1 | -
BUTt4pp: Butyrate transport via sodium symport (periplasm) | Butyrate (n-C4:0) [periplasm] + Sodium [periplasm] -> Butyrate (n-C4:0) [cytosol] + Sodium [cytosol] | several | - | WP_010941186.1 or WP_010941731.1 | -
BZALt2pp: Benzaldehyde transport in via proton symport (periplasm) | H+ [periplasm] + Benzaldehyde [periplasm] -> H+ [cytosol] + Benzaldehyde [cytosol] | several | - | - | -
BZt1pp: Benzoate transport in via proton symport (periplasm) | H+ [periplasm] + Benzoate [periplasm] -> H+ [cytosol] + Benzoate [cytosol] | several | - | - | -
CA2abcpp: Calcium transport via ABC system (periplasm) | ATP [cytosol] + H2O [cytosol] + Calcium [periplasm] -> ADP [cytosol] + Calcium [cytosol] + H+ [cytosol] + Phosphate [cytosol] | several | 3.6.3.8 | WP_010942986.1 or WP_014551772.1 | -
CO2tpp: CO2 transporter via diffusion (periplasm) | CO2 [periplasm] <-> CO2 [cytosol] | several | - | none (spontaneous) | -
CRO4abcpp: Chromate transport via ABC system (periplasm) | ATP [cytosol] + H2O [cytosol] + Chromate [periplasm] -> ADP [cytosol] + H+ [cytosol] + Phosphate [cytosol] + Chromate [cytosol] | several | - | WP_010942001.1 and WP_014551600.1 and WP_014551601.1 and WP_014551602.1 | -
CUabcpp: Copper transport via ABC system (periplasm) | ATP [cytosol] + H2O [cytosol] + Cu2+ [periplasm] -> ADP [cytosol] + Cu2+ [cytosol] + H+ [cytosol] + Phosphate [cytosol] | several | 3.6.3.4 | WP_010943613.1 and WP_010943614.1 and WP_010943615.1 | -
DALAt2pp: D-alanine transport in via proton symport (periplasm) | D-Alanine [periplasm] + H+ [periplasm] -> D-Alanine [cytosol] + H+ [cytosol] | several | - | - | -
D_LACt2pp: D-lactate transport via proton symport (periplasm) | H+ [periplasm] + D-Lactate [periplasm] <-> H+ [cytosol] + D-Lactate [cytosol] | several | - | WP_010942267.1 or WP_014551268.1 | -
DSERt2pp: D-serine transport in via proton symport (periplasm) | H+ [periplasm] + D-Serine [periplasm] -> H+ [cytosol] + D-Serine [cytosol] | several | - | - | -
ETOHtrpp: Ethanol reversible transport via diffusion (periplasm) | Ethanol [periplasm] <-> Ethanol [cytosol] | several | - | none (spontaneous) | -
FACOAL40It2pp: Fatty-acid--CoA ligase (isobutanoate transport via vectoral Co-A coupling) | ATP [cytosol] + Coenzyme A [cytosol] + H+ [periplasm] + Isobutyrate [periplasm] -> AMP [cytosol] + H+ [cytosol] + Diphosphate [cytosol] + Isobutyryl-CoA [cytosol] | several | - | - | -
FE3Gabcpp: Iron (III) transport via ABC system (GTP) (periplasm) | GTP [cytosol] + H2O [cytosol] + Fe3+ [periplasm] -> Fe3+ [cytosol] + GDP [cytosol] + H+ [cytosol] + Phosphate [cytosol] | several | - | WP_014551617.1 | -
FEENTER2tpp: Enterochelin transport2 via ABC system periplasm | ATP [cytosol] + Enterochelin [cytosol] + H2O [cytosol] -> ADP [cytosol] + H+ [cytosol] + Phosphate [cytosol] + Enterochelin [periplasm] | several | - | WP_010940950.1 | -
FUMt2_3pp: Fumarate transport via proton symport (3 H) (periplasm) | Fumarate [periplasm] + 3 H+ [periplasm] -> Fumarate [cytosol] + 3 H+ [cytosol] | several | - | WP_010943380.1 | -
SUCFUMtpp: Succinate:fumarate antiporter (periplasm) | Succinate [cytosol] + Fumarate [periplasm] <-> Fumarate [cytosol] + Succinate [periplasm] | several | - | WP_010943380.1 | -
SUCCt2_3pp: Succintate transport via proton symport (3 H) (periplasm) | 3 H+ [periplasm] + Succinate [periplasm] -> 3 H+ [cytosol] + Succinate [cytosol] | several | - | WP_010943380.1 | -
GALURt2rpp: D-galacturonate transport via proton symport, reversible (periplasm) | D-Galacturonate [periplasm] + H+ [periplasm] <-> D-Galacturonate [cytosol] + H+ [cytosol] | several | - | WP_010943128.1 | -
GLCURt2rpp: D-glucuronate transport via proton symport, reversible (periplasm) | D-Glucuronate [periplasm] + H+ [periplasm] <-> D-Glucuronate [cytosol] + H+ [cytosol] | several | - | WP_010943128.1 | -
GLYCLTt2rpp: Glycolate transport via proton symport, reversible (periplasm) | Glycolate [periplasm] + H+ [periplasm] <-> Glycolate [cytosol] + H+ [cytosol] | several | - | WP_010942267.1 or WP_014551268.1 | -
GLYCLTt4pp: Glycolate transport via sodium symport (periplasm) | Glycolate [periplasm] + Sodium [periplasm] -> Glycolate [cytosol] + Sodium [cytosol] | several | - | - | -
GLYCtpp: Glycerol transport via channel (periplasm) | Glycerol [cytosol] <-> Glycerol [periplasm] | several | - | none (spontaneous) | -
GTHRDabcpp: Reduced glutathione via ABC system (periplasm) | ATP [cytosol] + H2O [cytosol] + Reduced glutathione [periplasm] -> ADP [cytosol] + Reduced glutathione [cytosol] + H+ [cytosol] + Phosphate [cytosol] | several | - | (WP_010942080.1 and WP_010942081.1 and WP_010942082.1 and WP_014551473.1) or (WP_010942080.1 and WP_010942081.1 and WP_010942082.1 and WP_014551919.1) | -
GUAt2pp: Guanine transport in via proton symport (periplasm) | Guanine [periplasm] + H+ [periplasm] -> Guanine [cytosol] + H+ [cytosol] | several | - | WP_014551507.1 | -
H2Otpp: H2O transport via diffusion (periplasm) | H2O [periplasm] <-> H2O [cytosol] | several | - | none (spontaneous) | -
H2tpp: Hydrogen transport diffusion (periplasm) | H2 [periplasm] <-> H2 [cytosol] | several | - | none (spontaneous) | -
HISabcpp: L-histidine transport via ABC system (periplasm) | ATP [cytosol] + H2O [cytosol] + L-Histidine [periplasm] -> ADP [cytosol] + H+ [cytosol] + L-Histidine [cytosol] + Phosphate [cytosol] | several | 3.6.3.21 | WP_010943290.1 and WP_014551422.1 | -
HXANt2pp: Hypoxanthine transport in via proton symport (periplasm) | H+ [periplasm] + Hypoxanthine [periplasm] -> H+ [cytosol] + Hypoxanthine [cytosol] | several | - | WP_014551507.1 | -
ILEabcpp: L-isoleucine transport via ABC system (periplasm) | ATP [cytosol] + H2O [cytosol] + L-Isoleucine [periplasm] -> ADP [cytosol] + H+ [cytosol] + L-Isoleucine [cytosol] + Phosphate [cytosol] | several | - | WP_010942375.1 and WP_010942376.1 and WP_010942377.1 and WP_010942378.1 and WP_010942379.1 | -
K2L4Aabcpp: KDO(2)-lipid IV A transport via ABC system (periplasm) | ATP [cytosol] + H2O [cytosol] + KDO(2)-lipid IV(A) [cytosol] -> ADP [cytosol] + H+ [cytosol] + Phosphate [cytosol] + KDO(2)-lipid IV(A) [periplasm] | several | - | WP_010942900.1 or WP_014551719.1 | -
LEUabcpp: L-leucine transport via ABC system (periplasm) | ATP [cytosol] + H2O [cytosol] + L-Leucine [periplasm] -> ADP [cytosol] + H+ [cytosol] + L-Leucine [cytosol] + Phosphate [cytosol] | several | - | WP_010942375.1 and WP_010942376.1 and WP_010942377.1 and WP_010942378.1 and WP_010942379.1 | -
L_LACt2rpp: L-lactate reversible transport via proton symport (periplasm) | H+ [periplasm] + L-Lactate [periplasm] <-> H+ [cytosol] + L-Lactate [cytosol] | several | - | WP_010942267.1 or WP_014551268.1 | -
MALt2_3pp: Malate transport via proton symport (3 H) (periplasm) | 3 H+ [periplasm] + L-Malate [periplasm] -> 3 H+ [cytosol] + L-Malate [cytosol] | several | - | WP_010943380.1 | -
MEOHtrpp: Methanol reversible transport via diffusion (periplasm) | Methanol [periplasm] <-> Methanol [cytosol] | several | - | none (spontaneous) | -
MSO3abcpp: Methanesulfonate transport via ABC system (periplasm) | ATP [cytosol] + H2O [cytosol] + Methanesulfonate [periplasm] -> ADP [cytosol] + H+ [cytosol] + Methanesulfonate [cytosol] + Phosphate [cytosol] | several | - | - | -
N2trpp: Nitrogen exchange, diffusion (periplasm) | Nitrogen [periplasm] <-> Nitrogen [cytosol] | several | - | - | -
OXFOt4pp: Oxalate:Formate antiporter (periplasm) | Formate [cytosol] + Oxalate [periplasm] <-> Oxalate [cytosol] + Formate [periplasm] | several | - | WP_010943127.1 | -
PA120abcpp: Phosphatidate transport via ABC system (n-C12:0, periplasm) | ATP [cytosol] + H2O [cytosol] + 1,2-didodecanoyl-sn-glycerol 3-phosphate [cytosol] -> ADP [cytosol] + H+ [cytosol] + Phosphate [cytosol] + 1,2-didodecanoyl-sn-glycerol 3-phosphate [periplasm] | several | - | WP_010940777.1 or WP_010942900.1 or WP_014551719.1 | -
PA140abcpp: Phosphatidate transport via ABC system (n-C14:0, periplasm) | ATP [cytosol] + H2O [cytosol] + 1,2-ditetradecanoyl-sn-glycerol 3-phosphate [cytosol] -> ADP [cytosol] + H+ [cytosol] + Phosphate [cytosol] + 1,2-ditetradecanoyl-sn-glycerol 3-phosphate [periplasm] | several | - | WP_010940777.1 or WP_010942900.1 or WP_014551719.1 | -
PA141abcpp: Phosphatidate transport via ABC system (n-C14:1, periplasm) | ATP [cytosol] + H2O [cytosol] + 1,2-ditetradec-7-enoyl-sn-glycerol 3-phosphate [cytosol] -> ADP [cytosol] + H+ [cytosol] + Phosphate [cytosol] + 1,2-ditetradec-7-enoyl-sn-glycerol 3-phosphate [periplasm] | several | - | WP_010940777.1 or WP_010942900.1 or WP_014551719.1 | -
PA160abcpp: Phosphatidate transport via ABC system (n-C16:0, periplasm) | ATP [cytosol] + H2O [cytosol] + 1,2-dihexadecanoyl-sn-glycerol 3-phosphate [cytosol] -> ADP [cytosol] + H+ [cytosol] + Phosphate [cytosol] + 1,2-dihexadecanoyl-sn-glycerol 3-phosphate [periplasm] | several | - | WP_010940777.1 or WP_010942900.1 or WP_014551719.1 | -
PA161abcpp: Phosphatidate transport via ABC system (n-C16:1, periplasm) | ATP [cytosol] + H2O [cytosol] + 1,2-dihexadec-9-enoyl-sn-glycerol 3-phosphate [cytosol] -> ADP [cytosol] + H+ [cytosol] + Phosphate [cytosol] + 1,2-dihexadec-9-enoyl-sn-glycerol 3-phosphate [periplasm] | several | - | WP_010940777.1 or WP_010942900.1 or WP_014551719.1 | -
PA180abcpp: Phosphatidate transport via ABC system (n-C18:0, periplasm) | ATP [cytosol] + H2O [cytosol] + 1,2-dioctadecanoyl-sn-glycerol 3-phosphate [cytosol] -> ADP [cytosol] + H+ [cytosol] + Phosphate [cytosol] + 1,2-dioctadecanoyl-sn-glycerol 3-phosphate [periplasm] | several | - | WP_010940777.1 or WP_010942900.1 or WP_014551719.1 | -
PA181abcpp: Phosphatidate transport via ABC system (n-C18:1, periplasm) | ATP [cytosol] + H2O [cytosol] + 1,2-dioctadec-11-enoyl-sn-glycerol 3-phosphate [cytosol] -> ADP [cytosol] + H+ [cytosol] + Phosphate [cytosol] + 1,2-dioctadec-11-enoyl-sn-glycerol 3-phosphate [periplasm] | several | - | WP_010940777.1 or WP_010942900.1 or WP_014551719.1 | -
PE120abcpp: Phosphatidylethanolamine transport via ABC system (n-C12:0, periplasm) | ATP [cytosol] + H2O [cytosol] + Phosphatidylethanolamine (didodecanoyl, n-C12:0) [cytosol] -> ADP [cytosol] + H+ [cytosol] + Phosphate [cytosol] + Phosphatidylethanolamine (didodecanoyl, n-C12:0) [periplasm] | several | - | WP_010940777.1 or WP_010942900.1 or WP_014551719.1 | -
PE140abcpp: Phosphatidylethanolamine transport via ABC system (n-C14:0, periplasm) | ATP [cytosol] + H2O [cytosol] + Phosphatidylethanolamine (ditetradecanoyl, n-C14:0) [cytosol] -> ADP [cytosol] + H+ [cytosol] + Phosphate [cytosol] + Phosphatidylethanolamine (ditetradecanoyl, n-C14:0) [periplasm] | several | - | WP_010940777.1 or WP_010942900.1 or WP_014551719.1 | -
PE141abcpp: Phosphatidylethanolamine transport via ABC system (n-C14:1, periplasm) | ATP [cytosol] + H2O [cytosol] + Phosphatidylethanolamine (ditetradec-7-enoyl, n-C14:1) [cytosol] -> ADP [cytosol] + H+ [cytosol] + Phosphate [cytosol] + Phosphatidylethanolamine (ditetradec-7-enoyl, n-C14:1) [periplasm] | several | - | WP_010940777.1 or WP_010942900.1 or WP_014551719.1 | -
PE160abcpp: Phosphatidylethanolamine transport via ABC system (n-C16:0, periplasm) | ATP [cytosol] + H2O [cytosol] + Phosphatidylethanolamine (dihexadecanoyl, n-C16:0) [cytosol] -> ADP [cytosol] + H+ [cytosol] + Phosphate [cytosol] + Phosphatidylethanolamine (dihexadecanoyl, n-C16:0) [periplasm] | several | - | WP_010940777.1 or WP_010942900.1 or WP_014551719.1 | -
PE161abcpp: Phosphatidylethanolamine transport via ABC system (n-C16:1, periplasm) | ATP [cytosol] + H2O [cytosol] + Phosphatidylethanolamine (dihexadec-9enoyl, n-C16:1) [cytosol] -> ADP [cytosol] + H+ [cytosol] + Phosphate [cytosol] + Phosphatidylethanolamine (dihexadec-9enoyl, n-C16:1) [periplasm] | several | - | WP_010940777.1 or WP_010942900.1 or WP_014551719.1 | -
PE180abcpp: Phosphatidylethanolamine transport via ABC system (n-C18:0, periplasm) | ATP [cytosol] + H2O [cytosol] + Phosphatidylethanolamine (dioctadecanoyl, n-C18:0) [cytosol] -> ADP [cytosol] + H+ [cytosol] + Phosphate [cytosol] + Phosphatidylethanolamine (dioctadecanoyl, n-C18:0) [periplasm] | several | - | WP_010940777.1 or WP_010942900.1 or WP_014551719.1 | -
PE181abcpp: Phosphatidylethanolamine transport via ABC system (n-C18:1, periplasm) | ATP [cytosol] + H2O [cytosol] + Phosphatidylethanolamine (dioctadec-11-enoyl, n-C18:1) [cytosol] -> ADP [cytosol] + H+ [cytosol] + Phosphate [cytosol] + Phosphatidylethanolamine (dioctadec-11-enoyl, n-C18:1) [periplasm] | several | - | WP_010940777.1 or WP_010942900.1 or WP_014551719.1 | -
PG120abcpp: Phosphatidylglycerol transport via ABC system (n-C12:0, periplasm) | ATP [cytosol] + H2O [cytosol] + Phosphatidylglycerol (didodecanoyl, n-C12:0) [cytosol] -> ADP [cytosol] + H+ [cytosol] + Phosphate [cytosol] + Phosphatidylglycerol (didodecanoyl, n-C12:0) [periplasm] | several | - | WP_010940777.1 or WP_010942900.1 or WP_014551719.1 | -
PG140abcpp: Phosphatidylglycerol transport via ABC system (n-C14:0, periplasm) | ATP [cytosol] + H2O [cytosol] + Phosphatidylglycerol (ditetradecanoyl, n-C14:0) [cytosol] -> ADP [cytosol] + H+ [cytosol] + Phosphate [cytosol] + Phosphatidylglycerol (ditetradecanoyl, n-C14:0) [periplasm] | several | - | WP_010940777.1 or WP_010942900.1 or WP_014551719.1 | -
PG141abcpp: Phosphatidylglycerol transport via ABC system (n-C14:1, periplasm) | ATP [cytosol] + H2O [cytosol] + Phosphatidylglycerol (ditetradec-7-enoyl, n-C14:1) [cytosol] -> ADP [cytosol] + H+ [cytosol] + Phosphate [cytosol] + Phosphatidylglycerol (ditetradec-7-enoyl, n-C14:1) [periplasm] | several | - | WP_010940777.1 or WP_010942900.1 or WP_014551719.1 | -
PG160abcpp: Phosphatidylglycerol transport via ABC system (n-C16:0, periplasm) | ATP [cytosol] + H2O [cytosol] + Phosphatidylglycerol (dihexadecanoyl, n-C16:0) [cytosol] -> ADP [cytosol] + H+ [cytosol] + Phosphate [cytosol] + Phosphatidylglycerol (dihexadecanoyl, n-C16:0) [periplasm] | several | - | WP_010940777.1 or WP_010942900.1 or WP_014551719.1 | -
PG161abcpp: Phosphatidylglycerol transport via ABC system (n-C16:1, periplasm) | ATP [cytosol] + H2O [cytosol] + Phosphatidylglycerol (dihexadec-9-enoyl, n-C16:1) [cytosol] -> ADP [cytosol] + H+ [cytosol] + Phosphate [cytosol] + Phosphatidylglycerol (dihexadec-9-enoyl, n-C16:1) [periplasm] | several | - | WP_010940777.1 or WP_010942900.1 or WP_014551719.1 | -
PG180abcpp: Phosphatidylglycerol transport via ABC system (n-C18:0, periplasm) | ATP [cytosol] + H2O [cytosol] + Phosphatidylglycerol (dioctadecanoyl, n-C18:0) [cytosol] -> ADP [cytosol] + H+ [cytosol] + Phosphate [cytosol] + Phosphatidylglycerol (dioctadecanoyl, n-C18:0) [periplasm] | several | - | WP_010940777.1 or WP_010942900.1 or WP_014551719.1 | -
PG181abcpp: Phosphatidylglycerol transport via ABC system (n-C18:1, periplasm) | ATP [cytosol] + H2O [cytosol] + Phosphatidylglycerol (dioctadec-11-enoyl, n-C18:1) [cytosol] -> ADP [cytosol] + H+ [cytosol] + Phosphate [cytosol] + Phosphatidylglycerol (dioctadec-11-enoyl, n-C18:1) [periplasm] | several | - | WP_010940777.1 or WP_010942900.1 or WP_014551719.1 | -
PGP120abcpp: Phosphatidylglycerophosphate transport via ABC system (n-C12:0, periplasm) | ATP [cytosol] + H2O [cytosol] + Phosphatidylglycerophosphate (didodecanoyl, n-C12:0) [cytosol] -> ADP [cytosol] + H+ [cytosol] + Phosphate [cytosol] + Phosphatidylglycerophosphate (didodecanoyl, n-C12:0) [periplasm] | several | - | WP_010940777.1 or WP_010942900.1 or WP_014551719.1 | -
PGP140abcpp: Phosphatidylglycerophosphate transport via ABC system (n-C14:0, periplasm) | ATP [cytosol] + H2O [cytosol] + Phosphatidylglycerophosphate (ditetradecanoyl, n-C14:0) [cytosol] -> ADP [cytosol] + H+ [cytosol] + Phosphate [cytosol] + Phosphatidylglycerophosphate (ditetradecanoyl, n-C14:0) [periplasm] | several | - | WP_010940777.1 or WP_010942900.1 or WP_014551719.1 | -
PGP141abcpp: Phosphatidylglycerophosphate transport via ABC system (n-C14:1, periplasm) | ATP [cytosol] + H2O [cytosol] + Phosphatidylglycerophosphate (ditetradec-7-enoyl, n-C14:1) [cytosol] -> ADP [cytosol] + H+ [cytosol] + Phosphate [cytosol] + Phosphatidylglycerophosphate (ditetradec-7-enoyl, n-C14:1) [periplasm] | several | - | WP_010940777.1 or WP_010942900.1 or WP_014551719.1 | -
PGP160abcpp: Phosphatidylglycerophosphate transport via ABC system (n-C16:0, periplasm) | ATP [cytosol] + H2O [cytosol] + Phosphatidylglycerophosphate (dihexadecanoyl, n-C16:0) [cytosol] -> ADP [cytosol] + H+ [cytosol] + Phosphate [cytosol] + Phosphatidylglycerophosphate (dihexadecanoyl, n-C16:0) [periplasm] | several | - | WP_010940777.1 or WP_010942900.1 or WP_014551719.1 | -
PGP161abcpp: Phosphatidylglycerophosphate transport via ABC system (n-C16:1, periplasm) | ATP [cytosol] + H2O [cytosol] + Phosphatidylglycerophosphate (dihexadec-9-enoyl, n-C16:1) [cytosol] -> ADP [cytosol] + H+ [cytosol] + Phosphate [cytosol] + Phosphatidylglycerophosphate (dihexadec-9-enoyl, n-C16:1) [periplasm] | several | - | WP_010940777.1 or WP_010942900.1 or WP_014551719.1 | -
PGP180abcpp: Phosphatidylglycerophosphate transport via ABC system (n-C18:0, periplasm) | ATP [cytosol] + H2O [cytosol] + Phosphatidylglycerophosphate (dioctadecanoyl, n-C18:0) [cytosol] -> ADP [cytosol] + H+ [cytosol] + Phosphate [cytosol] + Phosphatidylglycerophosphate (dioctadecanoyl, n-C18:0) [periplasm] | several | - | WP_010940777.1 or WP_010942900.1 or WP_014551719.1 | -
PGP181abcpp: Phosphatidylglycerophosphate transport via ABC system (n-C18:1, periplasm) | ATP [cytosol] + H2O [cytosol] + Phosphatidylglycerophosphate (dioctadec-11-enoyl, n-C18:1) [cytosol] -> ADP [cytosol] + H+ [cytosol] + Phosphate [cytosol] + Phosphatidylglycerophosphate (dioctadec-11-enoyl, n-C18:1) [periplasm] | several | - | WP_010940777.1 or WP_010942900.1 or WP_014551719.1 | -
PIt7ipp: Phosphate transport in via three Na+ symporter (periplasm) | 3 Sodium [periplasm] + Phosphate [periplasm] -> 3 Sodium [cytosol] + Phosphate [cytosol] | several | - | WP_014551649.1 | -
PPA_1pp: Inorganic diphosphatase (one proton translocation) (periplasm) | H2O [cytosol] + Diphosphate [cytosol] -> 2 Phosphate [cytosol] + H+ [periplasm] | several | 3.6.1.1 | WP_010943902.1 | -
PPAt2pp: H+/Propionate symporter (periplasm) | H+ [periplasm] + Propionate (n-C3:0) [periplasm] -> H+ [cytosol] + Propionate (n-C3:0) [cytosol] | several | - | WP_010941186.1 or WP_010941731.1 | -
PPAt4pp: Na+/Propionate symporter (periplasm) | Sodium [periplasm] + Propionate (n-C3:0) [periplasm] -> Sodium [cytosol] + Propionate (n-C3:0) [cytosol] | several | - | WP_010941186.1 or WP_010941731.1 | -
PPOHt2pp: Propanol transport in via proton symport (periplasm) | H+ [periplasm] + 1-Propanol [periplasm] -> H+ [cytosol] + 1-Propanol [cytosol] | several | - | - | -
PYRt2rpp: Pyruvate reversible transport via proton symport (periplasm) | H+ [periplasm] + Pyruvate [periplasm] <-> H+ [cytosol] + Pyruvate [cytosol] | several | - | WP_010941186.1 or WP_010941731.1 | -
PYRt4pp: Pyruvate transport via sodium symport | Sodium [periplasm] + Pyruvate [periplasm] -> Sodium [cytosol] + Pyruvate [cytosol] | several | - | WP_010941186.1 or WP_010941731.1 | -
SALCHS4abcpp: Salmochelin S4 transport via ABC system periplasm | ATP [cytosol] + H2O [cytosol] + Salmochelin-S4 [cytosol] -> ADP [cytosol] + H+ [cytosol] + Phosphate [cytosol] + Salmochelin-S4 [periplasm] | several | - | WP_010940950.1 | -
SO3abcpp: Sulfite transport via ABC system (periplasm) | ATP [cytosol] + H2O [cytosol] + Sulfite [periplasm] -> ADP [cytosol] + H+ [cytosol] + Phosphate [cytosol] + Sulfite [cytosol] | several | - | WP_010942001.1 and WP_014551600.1 and WP_014551601.1 and WP_014551602.1 | -
TARTRDtpp: D Tartrate facilitated transport periplasm | D-tartrate [periplasm] <-> D-tartrate [cytosol] | several | - | - | -
TARTt2_3pp: D-tartrate transport via proton symport (3 H) (periplasm) | 3 H+ [periplasm] + D-tartrate [periplasm] -> 3 H+ [cytosol] + D-tartrate [cytosol] | several | - | WP_010943380.1 | -
TAURabcpp: Taurine transport via ABC system (periplasm) | ATP [cytosol] + H2O [cytosol] + Taurine [periplasm] -> ADP [cytosol] + H+ [cytosol] + Phosphate [cytosol] + Taurine [cytosol] | several | 3.6.3.36 | - | -
TOLt2pp: Toluene transport in via proton symport | H+ [periplasm] + Toluene [periplasm] -> H+ [cytosol] + Toluene [cytosol] | several | - | - | -
UHBZ1t_pp: UHBZ1t LPAREN pp RPAREN | H+ [periplasm] + 4-Hydroxybenzoate [periplasm] <-> 4-Hydroxybenzoate [cytosol] + H+ [cytosol] | several | - | WP_010941437.1 | -
VALabcpp: L-valine transport via ABC system (periplasm) | ATP [cytosol] + H2O [cytosol] + L-Valine [periplasm] -> ADP [cytosol] + H+ [cytosol] + Phosphate [cytosol] + L-Valine [cytosol] | several | - | WP_010942375.1 and WP_010942376.1 and WP_010942377.1 and WP_010942378.1 and WP_010942379.1 | -
ARGabcpp: L-arginine transport via ABC system (periplasm) | ATP [cytosol] + H2O [cytosol] + L-Arginine [periplasm] -> ADP [cytosol] + L-Arginine [cytosol] + H+ [cytosol] + Phosphate [cytosol] | several | 3.6.3.21 | WP_010943290.1 and WP_014551422.1 | -
ARGt3pp: L-arginine transport out via proton antiport (cytoplasm to periplasm) | L-Arginine [cytosol] + H+ [periplasm] -> H+ [cytosol] + L-Arginine [periplasm] | several | - | WP_014551970.1 | -
ASO4rt2rpp: Arsenate reversible transport via symport (periplasm) | H+ [periplasm] + Arsenate [periplasm] <-> Arsenate [cytosol] + H+ [cytosol] | several | - | WP_010941057.1 | -
ASO4t4pp: Arsenate transporter via sodium antiport (periplasm) | Arsenate [cytosol] + Sodium [periplasm] -> Sodium [cytosol] + Arsenate [periplasm] | several | - | WP_010943585.1 | -
CD2t4pp: Cadmium (Cd+2) transport out via proton antiport (periplasm) | Cadmium [cytosol] + H+ [periplasm] + Potassium [periplasm] -> H+ [cytosol] + Potassium [cytosol] + Cadmium [periplasm] | several | - | (WP_010941155.1 and WP_010941984.1 and WP_010941985.1 and WP_010941986.1) or (WP_010941155.1 and WP_014551429.1 and WP_014551430.1 and WP_014551431.1) or (WP_010941984.1 and WP_010941985.1 and WP_010941986.1 and WP_014551894.1) or (WP_014551429.1 and WP_014551430.1 and WP_014551431.1 and WP_014551894.1) | -
NH4t4pp: Ammonium transport out via K+ antiport (periplasm) | Potassium [cytosol] + Ammonium [periplasm] -> Ammonium [cytosol] + Potassium [periplasm] | several | - | WP_010941608.1 or WP_010941878.1 | -
COBALTt4pp: Cobalt transport out via proton antiporter (periplasm) | Co2+ [cytosol] + H+ [periplasm] + Potassium [periplasm] -> H+ [cytosol] + Potassium [cytosol] + Co2+ [periplasm] | several | - | (WP_010941155.1 and WP_010941984.1 and WP_010941985.1 and WP_010941986.1) or (WP_010941155.1 and WP_014551429.1 and WP_014551430.1 and WP_014551431.1) or (WP_010941984.1 and WP_010941985.1 and WP_010941986.1 and WP_014551894.1) or (WP_014551429.1 and WP_014551430.1 and WP_014551431.1 and WP_014551894.1) | -
FE2t4pp: Iron(II) transport out via antiport (periplasm) | Fe2+ [cytosol] + H+ [periplasm] + Potassium [periplasm] -> H+ [cytosol] + Potassium [cytosol] + Fe2+ [periplasm] | several | - | (WP_010941155.1 and WP_010941984.1 and WP_010941985.1 and WP_010941986.1) or (WP_010941155.1 and WP_014551429.1 and WP_014551430.1 and WP_014551431.1) or (WP_010941984.1 and WP_010941985.1 and WP_010941986.1 and WP_014551894.1) or (WP_014551429.1 and WP_014551430.1 and WP_014551431.1 and WP_014551894.1) | -
FE2Gabcpp: Iron (II) transport via ABC system (GTP) (periplasm) | GTP [cytosol] + H2O [cytosol] + Fe2+ [periplasm] -> Fe2+ [cytosol] + GDP [cytosol] + H+ [cytosol] + Phosphate [cytosol] | several | - | WP_014551617.1 | -
HKtpp: H+/K+ gastric/non-gastric P-ATPase and ABC ATPase (periplasm) | ATP [cytosol] + H2O [cytosol] + Potassium [periplasm] -> ADP [cytosol] + Potassium [cytosol] + Phosphate [cytosol] + H+ [periplasm] | several | 3.6.3.12 | WP_010943118.1 and WP_014551845.1 and WP_014551846.1 | -
NI2t4pp: Nickel transport out via antiport (periplasm) | Nickel [cytosol] + H+ [periplasm] + Potassium [periplasm] -> H+ [cytosol] + Potassium [cytosol] + Nickel [periplasm] | several | - | (WP_010941155.1 and WP_010941984.1 and WP_010941985.1 and WP_010941986.1) or (WP_010941155.1 and WP_014551429.1 and WP_014551430.1 and WP_014551431.1) or (WP_010941984.1 and WP_010941985.1 and WP_010941986.1 and WP_014551894.1) or (WP_014551429.1 and WP_014551430.1 and WP_014551431.1 and WP_014551894.1) | -
ZN2t4pp: Zinc transport out via antiport (periplasm) | Zinc [cytosol] + H+ [periplasm] + Potassium [periplasm] -> H+ [cytosol] + Potassium [cytosol] + Zinc [periplasm] | several | - | (WP_010941155.1 and WP_010941984.1 and WP_010941985.1 and WP_010941986.1) or (WP_010941155.1 and WP_014551429.1 and WP_014551430.1 and WP_014551431.1) or (WP_010941984.1 and WP_010941985.1 and WP_010941986.1 and WP_014551894.1) or (WP_014551429.1 and WP_014551430.1 and WP_014551431.1 and WP_014551894.1) | -
CYSabcpp: L-cysteine uptake via ABC system (periplasm) | ATP [cytosol] + H2O [cytosol] + L-Cysteine [periplasm] -> ADP [cytosol] + L-Cysteine [cytosol] + H+ [cytosol] + Phosphate [cytosol] | several | 3.6.3.21 | WP_010941464.1 and WP_010941466.1 and WP_014551422.1 | -
CYStpp: L-cysteine export via facilitated transport | L-Cysteine [cytosol] -> L-Cysteine [periplasm] | several | - | WP_010944018.1 or WP_014552171.1 | -
INDOLEt2pp: Indole transport via proton symport, irreversible (periplasm) | H+ [cytosol] + Indole [cytosol] -> H+ [periplasm] + Indole [periplasm] | several | - | WP_014551929.1 or (WP_014551928.1 and WP_014551929.1) | -
INDOLEt2rpp: Indole transport via proton symport, reversible (periplasm) | H+ [periplasm] + Indole [periplasm] <-> H+ [cytosol] + Indole [cytosol] | several | - | - | -
LYSabcpp: L-lysine transport via ABC system (periplasm) | ATP [cytosol] + H2O [cytosol] + L-Lysine [periplasm] -> ADP [cytosol] + H+ [cytosol] + L-Lysine [cytosol] + Phosphate [cytosol] | several | 3.6.3.21 | WP_010943290.1 and WP_014551422.1 | -
LYSt3pp: L-lysine transport out via proton antiport (cytoplasm to periplasm) | L-Lysine [cytosol] + H+ [periplasm] -> H+ [cytosol] + L-Lysine [periplasm] | several | - | WP_010941851.1 or WP_014551970.1 | -
THRt2pp: L-threonine efflux transport via proton antiport (periplasm) | L-Threonine [cytosol] + H+ [periplasm] -> H+ [cytosol] + L-Threonine [periplasm] | several | - | WP_014551907.1 | -
THRt2rpp: L-threonine reversible transport via proton symport (periplasm) | H+ [periplasm] + L-Threonine [periplasm] <-> H+ [cytosol] + L-Threonine [cytosol] | several | - | - | -

Genes: WP_010941437.1, WP_010941186.1, WP_010941731.1, WP_010940940.1, WP_010943290.1, WP_014551422.1, WP_014551970.1, WP_010943585.1, WP_010941057.1, WP_010943380.1, WP_010942986.1, WP_014551772.1, WP_010941155.1, WP_010941984.1, WP_010941985.1, WP_010941986.1, WP_014551429.1, WP_014551430.1, WP_014551431.1, WP_014551894.1, WP_010942001.1, WP_014551600.1, WP_014551601.1, WP_014551602.1, WP_010943613.1, WP_010943614.1, WP_010943615.1, WP_010941464.1, WP_010941466.1, WP_010944018.1, WP_014552171.1, WP_010942267.1, WP_014551268.1, WP_014551617.1, WP_010940950.1, WP_010943128.1, WP_010942080.1, WP_010942081.1, WP_010942082.1, WP_014551473.1, WP_014551919.1, WP_014551507.1, WP_010943118.1, WP_014551845.1, WP_014551846.1, WP_010942375.1, WP_010942376.1, WP_010942377.1, WP_010942378.1, WP_010942379.1, WP_014551929.1, WP_014551928.1, WP_010942900.1, WP_014551719.1, WP_010941851.1, WP_010941608.1, WP_010941878.1, WP_010943127.1, WP_010940777.1, WP_014551649.1, WP_010943902.1, WP_014551907.1